Pentose phosphate pathway in Streptococcus mitis B6
Subsystem of KBase model GCF_000027165.1, a genome-scale metabolic model of Streptococcus mitis B6. It holds 10 reactions and 12 genes.
The model file names no subsystems; reactions are grouped by the subsystem or pathway that their identifiers have in BiGG, VMH, KEGG or MetaCyc, so a group may be only a fragment of its pathway.

reaction | equation | compartment | EC | gene rule | PMID
rxn01986_c0: 2-Deoxy-D-ribose 1-phosphate 1,5-phosphomutase | deoxyribose-1-phosphate ⇌ deoxyribose-5-phosphate | cytosol | 5.4.2.7 | smi_0874 | -
rxn00784_c0: 2-deoxy-D-ribose-5-phosphate acetaldehyde-lyase (D-glyceraldehyde-3-phosphate-forming) | deoxyribose-5-phosphate ⇌ Acetaldehyde + Glyceraldehyde3-phosphate | cytosol | 4.1.2.4 | smi_0890 | -
rxn01200_c0: Sedoheptulose-7-phosphate:D-glyceraldehyde-3-phosphate glycolaldehyde transferase | Glyceraldehyde3-phosphate + Sedoheptulose7-phosphate ⇌ ribose-5-phosphate + D-Xylulose5-phosphate | cytosol | 2.2.1.1 | smi_0227 or smi_0112 or smi_0111 | -
rxn00777_c0: D-ribose-5-phosphate aldose-ketose-isomerase | ribose-5-phosphate ⇌ D-Ribulose5-phosphate | cytosol | 5.3.1.6 | smi_0873 | -
rxn01116_c0: D-Ribulose-5-phosphate 3-epimerase | D-Ribulose5-phosphate ⇌ D-Xylulose5-phosphate | cytosol | 5.1.3.1 | smi_0297 | -
rxn00770_c0: ATP:D-ribose-5-phosphate diphosphotransferase | ATP + ribose-5-phosphate ⇌ AMP + H+ + PRPP | cytosol | 2.7.6.1 | smi_0033 and smi_1184 | -
rxn00778_c0: D-Ribose 1,5-phosphomutase | Ribose 1-phosphate ⇌ ribose-5-phosphate | cytosol | 5.4.2.2, 5.4.2.7 | smi_0874 | -
rxn01975_c0: beta-D-Glucose-6-phosphate:NADP+ 1-oxoreductase | NADP + beta-D-Glucose 6-phosphate ⇌ NADPH + H+ + 6-phospho-D-glucono-1-5-lactone | cytosol | 1.1.1.49 | smi_1205 | -
rxn01476_c0: 6-Phospho-D-glucono-1,5-lactone lactonohydrolase | H2O + 6-phospho-D-glucono-1-5-lactone → H+ + 6-Phospho-D-gluconate | cytosol | 3.1.1.31 | smi_1304 | -
rxn01115_c0: 6-Phospho-D-gluconate:NADP+ 2-oxidoreductase (decarboxylating) | NADP + 6-Phospho-D-gluconate → NADPH + CO2 + D-Ribulose5-phosphate | cytosol | 1.1.1.351, 1.1.1.44 | smi_1750 | -